One subsystem of blankName (QuantitativeBiology/ai-hackathon-humangem), a genome-scale metabolic model of Homo sapiens: 11 reactions and 7 genes.

1. pyridoxal-5'-phosphate phosphohydrolase, EC 3.1.3.74
   H2O + pyridoxal-phosphate → Pi + pyridoxal  (cytosol)
   Genes: SH3BP1 or PHOSPHO2 or KLHL23 or PDXP
   Evidence: PMID 1322411, 14522954

2. ATP:pyridoxal 5'-phosphotransferase, EC 2.7.1.35
   ATP + pyridoxal → ADP + H+ + pyridoxal-phosphate  (cytosol)
   Genes: PDXK
   Evidence: PMID 6088736

3. pyridoxine:oxygen oxidoreductase (deaminating), EC 1.1.3.12, 1.4.3.5
   H2O2 + pyridoxal ⇌ O2 + pyridoxine  (cytosol)
   Genes: PNPO
   Evidence: PMID 6088736, 9601034

4. ATP:pyridoxine 5'-phosphotransferase, EC 2.7.1.35
   ATP + pyridoxine → ADP + H+ + pyridoxine-phosphate  (cytosol)
   Genes: PDXK
   Evidence: PMID 6088736

5. pyridoxine 5'-phosphate:oxygen oxidoreductase, EC 1.4.3.5
   O2 + pyridoxine-phosphate → H2O2 + pyridoxal-phosphate  (cytosol)
   Genes: PNPO
   Evidence: PMID 6088736, 9601034

6. pyridoxine-5'-phosphate phosphohydrolase, EC 3.1.3.74
   H2O + pyridoxine-phosphate → Pi + pyridoxine  (cytosol)
   Genes: PHOSPHO2 or PDXP

7. pyridoxal:oxygen 4-oxidoreductase, EC 1.2.3.1
   H2O + O2 + pyridoxal → 4-pyridoxate + H2O2  (cytosol)
   Genes: AOX1

8. ATP:pyridoxal 5'-phosphotransferase, EC 2.7.1.35
   ATP + pyridoxamine → ADP + H+ + pyridoxamine-phosphate  (cytosol)
   Genes: PDXK
   Evidence: PMID 6088736

9. pyridoxamine-5'-phosphate:oxygen oxidoreductase (deaminating), EC 1.4.3.5
   H2O + O2 + pyridoxamine-phosphate → H+ + H2O2 + NH3 + pyridoxal-phosphate  (cytosol)
   Genes: PNPO
   Evidence: PMID 6088736, 9601034

10. pyridoxamine-5'-phosphate phosphohydrolase, EC 3.1.3.74
   H2O + pyridoxamine-phosphate → Pi + pyridoxamine  (cytosol)
   Genes: PHOSPHO2 or PDXP

11. pyridoxamine:oxygen oxidoreductase (deaminating), EC 1.4.3.5
   H2O + O2 + pyridoxamine → H+ + H2O2 + NH3 + pyridoxal  (cytosol)
   Genes: PNPO
   Evidence: PMID 6088736, 9601034

Genes: SH3BP1, PHOSPHO2, KLHL23, PDXP, PDXK, PNPO, AOX1

Subsystem: Vitamin B6 metabolism